# De Novo Triacylglycerol Biosynthesis TG(a-21:0/i-13:0/i-13:0) (SMP0110600, PW111643)

Organism: Bos taurus
Category: Metabolic

## Description
A triglyceride (TG, triacylglycerol, TAG, or triacylglyceride) is an ester derived from glycerol and three fatty acids. Triglycerides are the main constituents of body fat in humans and other animals, as well as vegetable fat. They are also present in the blood to enable the bidirectional transference of adipose fat and blood glucose from the liver, and are a major component of human skin oils (Wikipedia). De novo biosynthesis of triglycerides is also known as the phosphatidic acid pathway, and it is mainly associated with the liver and adipose tissue. All membrane-localized enzymes are coloured dark green in the image. First, dihydroxyacetone phosphate (or glycerone phosphate) from glycolysis is used by the cytosolic enzyme glycerol-3-phosphate dehydrogenase [NAD(+)] to synthesize sn-glycerol 3-phosphate. Second, the mitochondrial outer membrane enzyme glycerol-3-phosphate acyltransferase esterifies an acyl-group to the sn-1 position of sn-glycerol 3-phosphate to form 1-acyl-sn-glycerol 3-phosphate (lysophosphatidic acid or LPA). The next three steps are localized to the endoplasmic reticulum membrane. The enzyme 1-acyl-sn-glycerol-3-phosphate acyltransferase converts LPA into phosphatidic acid (1,2-diacyl-sn-glycerol 3-phosphate) by esterifying an acyl-group to the sn-2 position of the glycerol backbone. Next, magnesium-dependent phosphatidate phosphatase catalyzes the conversion of phosphatidic acid into diacylglycerol. Last, the enzyme diacylglycerol O-acyltransferase synthesizes triacylglycerol from diacylglycerol and a fatty acyl-CoA.

## Steps
1. NADH + Dihydroxyacetone phosphate + Hydrogen Ion => NAD + Glycerol 3-phosphate; catalyst: Glycerol-3-phosphate dehydrogenase [NAD(+)], cytoplasmic (GPD1)
2. Anteisoheneicosanoyl-CoA + Glycerol 3-phosphate => Coenzyme A + LPA(a-21:0/0:0); catalyst: Dihydroxyacetone phosphate acyltransferase (GNPAT)
3. Transport: LPA(a-21:0/0:0) [Mitochondrial Outer Membrane] => LPA(a-21:0/0:0) [Endoplasmic Reticulum Membrane]
4. Isotridecanoyl-CoA + LPA(a-21:0/0:0) => Coenzyme A + PA(a-21:0/i-13:0); catalyst: 1-acyl-sn-glycerol-3-phosphate acyltransferase alpha (AGPAT1)
5. Water + PA(a-21:0/i-13:0) => DG(a-21:0/i-13:0/0:0) + Phosphate; catalyst: Lipin 1 (LPIN1)
6. DG(a-21:0/i-13:0/0:0) + Isotridecanoyl-CoA => Coenzyme A + TG(a-21:0/i-13:0/i-13:0); catalyst: Diacylglycerol O-acyltransferase 1 (DGAT1)

## Linked pathways
Glycolysis via Dihydroxyacetone phosphate

## Proteins
Glycerol-3-phosphate dehydrogenase [NAD(+)], cytoplasmic (GPD1, Q5EA88); Dihydroxyacetone phosphate acyltransferase (GNPAT, A4IF87); Lipin 1 (LPIN1, E1BPE8); Diacylglycerol O-acyltransferase 1 (DGAT1, Q8MK44); 1-acyl-sn-glycerol-3-phosphate acyltransferase alpha (AGPAT1, Q95JH2)

## Metabolites
Anteisoheneicosanoyl-CoA; Coenzyme A; DG(a-21:0/i-13:0/0:0); Dihydroxyacetone phosphate; Glycerol 3-phosphate; Hydrogen Ion; Isotridecanoyl-CoA; LPA(a-21:0/0:0); NAD; NADH; PA(a-21:0/i-13:0); Phosphate; TG(a-21:0/i-13:0/i-13:0); Water